Ribosome - Brucella suis VBI22
KEGG pathway bsv03010
Organism: Brucella suis VBI22 (Prokaryotes > Bacteria > Alphaproteobacteria > Brucella)
Genes are placed on KEGG's reference pathway by orthology. The organism may not use every step.
Class: Genetic Information Processing > Translation

[Genes]
- BSVBI22_Ar03: 16S ribosomal RNA [K01977]
- BSVBI22_Ar06: 16S ribosomal RNA [K01977]
- BSVBI22_Br03: 16S ribosomal RNA [K01977]
- BSVBI22_Ar02: 23S ribosomal RNA [K01980]
- BSVBI22_Ar05: 23S ribosomal RNA [K01980]
- BSVBI22_Br02: 23S ribosomal RNA [K01980]
- BSVBI22_Ar01: 5S ribosomal RNA [K01985]
- BSVBI22_Ar04: 5S ribosomal RNA [K01985]
- BSVBI22_Br01: 5S ribosomal RNA [K01985]
- rpsA (BSVBI22_A0027): 30S ribosomal protein S1 [K02945]
- rpsB (BSVBI22_A1158): 30S ribosomal protein S2 [K02967]
- rpsC (BSVBI22_A1223): 30S ribosomal protein S3 [K02982]
- rpsD (BSVBI22_A0826): 30S ribosomal protein S4 [K02986]
- rpsE (BSVBI22_A1212): 30S ribosomal protein S5 [K02988]
- rpsF (BSVBI22_A0456): 30S ribosomal protein S6 [K02990]
- rpsG (BSVBI22_A1233): 30S ribosomal protein S7 [K02992]
- rpsH (BSVBI22_A1215): 30S ribosomal protein S8 [K02994]
- rpsI (BSVBI22_A0786): 30S ribosomal protein S9 [K02996]
- rpsJ (BSVBI22_A1230): 30S ribosomal protein S10 [K02946]
- rpsK (BSVBI22_A1206): 30S ribosomal protein S11 [K02948]
- rpsL (BSVBI22_A1234): 30S ribosomal protein S12 [K02950]
- rpsM (BSVBI22_A1207): 30S ribosomal protein S13 [K02952]
- rpsN (BSVBI22_A1216): 30S ribosomal protein S14 [K02954]
- rpsO (BSVBI22_A2164): 30S ribosomal protein S15 [K02956]
- rpsP (BSVBI22_A1820): 30S ribosomal protein S16 [K02959]
- rpsQ (BSVBI22_A1220): 30S ribosomal protein S17 [K02961]
- rpsR (BSVBI22_A0455): 30S ribosomal protein S18 [K02963]
- rpsS (BSVBI22_A1225): 30S ribosomal protein S19 [K02965]
- rpsT (BSVBI22_A2181): 30S ribosomal protein S20 [K02968]
- rpsU (BSVBI22_B0957): 30S ribosomal protein S21 [K02970]
- rplA (BSVBI22_A1243): 50S ribosomal protein L1 [K02863]
- rplB (BSVBI22_A1226): 50S ribosomal protein L2 [K02886]
- rplC (BSVBI22_A1229): 50S ribosomal protein L3 [K02906]
- rplD (BSVBI22_A1228): 50S ribosomal protein L4 [K02926]
- rplE (BSVBI22_A1217): 50S ribosomal protein L5 [K02931]
- rplF (BSVBI22_A1214): 50S ribosomal protein L6 [K02933]
- rplI (BSVBI22_A0453): 50S ribosomal protein L9 [K02939]
- rplJ (BSVBI22_A1242): 50S ribosomal protein L10 [K02864]
- rplK (BSVBI22_A1244): 50S ribosomal protein L11 [K02867]
- rplL (BSVBI22_A1241): 50S ribosomal protein L7/L12 [K02935]
- rplM (BSVBI22_A0787): 50S ribosomal protein L13 [K02871]
- rplN (BSVBI22_A1219): 50S ribosomal protein L14 [K02874]
- rplO (BSVBI22_A1210): 50S ribosomal protein L15 [K02876]
- rplP (BSVBI22_A1222): 50S ribosomal protein L16 [K02878]
- rplQ (BSVBI22_A1204): 50S ribosomal protein L17 [K02879]
- rplR (BSVBI22_A1213): 50S ribosomal protein L18 [K02881]
- rplS (BSVBI22_A1903): 50S ribosomal protein L19 [K02884]
- rplT (BSVBI22_A2116): 50S ribosomal protein L20 [K02887]
- rplU (BSVBI22_A1846): 50S ribosomal protein L21 [K02888]
- rplV (BSVBI22_A1224): 50S ribosomal protein L22 [K02890]
- rplW (BSVBI22_A1227): 50S ribosomal protein L23 [K02892]
- rplX (BSVBI22_A1218): 50S ribosomal protein L24 [K02895]
- BSVBI22_A1529: 50S ribosomal protein L25/general stress protein Ctc [K02897]
- rpmA (BSVBI22_A1845): 50S ribosomal protein L27 [K02899]
- rpmB (BSVBI22_A2011): 50S ribosomal protein L28 [K02902]
- rpmC (BSVBI22_A1221): 50S ribosomal protein L29 [K02904]
- rpmD (BSVBI22_A1211): 50S ribosomal protein L30 [K02907]
- rpmE (BSVBI22_A1712): 50S ribosomal protein L31 [K02909]
- rpmF (BSVBI22_A1771): 50S ribosomal protein L32 [K02911]
- rpmG (BSVBI22_B0603): 50S ribosomal protein L33 [K02913]
- rpmH (BSVBI22_B1012): 50S ribosomal protein L34 [K02914]
- rpmI (BSVBI22_A2115): 50S ribosomal protein L35 [K02916]
- rpmJ (BSVBI22_A1742): 50S ribosomal protein L36 [K02919]
